A KEGG organism pathway
Organism: Streptomyces noursei ATCC 11455 (Prokaryotes > Bacteria > Actinomycetota > Streptomyces)
Derived from the reference map by orthology, which does not show that the pathway is active here.

[Reaction sequence 1]
1) Choline => Betaine aldehyde. Choline + Acceptor <=> Betaine aldehyde + Reduced acceptor (R01025, EC 1.1.99.1). Catalysed by choline dehydrogenase: SNOUR_36560. Alternatively: Choline + Oxygen <=> Betaine aldehyde + Hydrogen peroxide (R01022, EC 1.1.3.17). Catalysed by choline oxidase: codA (SNOUR_09290).
2) Betaine aldehyde => Betaine. Betaine aldehyde + NAD+ + H2O <=> Betaine + NADH + 2 H+ (R02565, EC 1.2.1.8). Catalysed by betaine-aldehyde dehydrogenase: gbsA (SNOUR_09280), SNOUR_13425, SNOUR_13450, SNOUR_17095. Alternatively: Betaine aldehyde + NADP+ + H2O <=> Betaine + NADPH + 2 H+ (R02566, EC 1.2.1.8). Catalysed by betaine-aldehyde dehydrogenase: gbsA, SNOUR_13425, SNOUR_13450, SNOUR_17095. Alternatively: Betaine aldehyde + Oxygen + H2O <=> Betaine + Hydrogen peroxide (R08211, EC 1.1.3.17). Catalysed by choline oxidase: codA.

[Reaction sequence 2]
1) L-Serine + L-Homocysteine => L-Cystathionine. L-Serine + L-Homocysteine <=> L-Cystathionine + H2O (R01290, EC 4.2.1.22). Catalysed by cystathionine beta-synthase: cbs (SNOUR_24980).
2) L-Cystathionine => L-Cysteine. L-Cystathionine + H2O <=> L-Cysteine + Ammonia + 2-Oxobutanoate (R01001, EC 4.4.1.1). Catalysed by cystathionine gamma-lyase: SNOUR_20730.

[Reaction sequence 3 (genes listed for only part of it)]
1) L-Methionine => S-Adenosyl-L-methionine. Orthophosphate + Diphosphate + S-Adenosyl-L-methionine <=> ATP + L-Methionine + H2O (R00177, EC 2.5.1.6). Catalysed by S-adenosylmethionine synthetase: metK (SNOUR_33085).
2) S-Adenosyl-L-methionine => S-Adenosyl-L-homocysteine. Reaction R04858. No gene is listed for this step.
3) S-Adenosyl-L-homocysteine => L-Homocysteine. S-Adenosyl-L-homocysteine + H2O <=> Adenosine + L-Homocysteine (R00192, EC 3.13.2.1). Catalysed by adenosylhomocysteinase: SNOUR_07930, ahcY (SNOUR_25390).
4) L-Serine + L-Homocysteine => L-Cystathionine. Reaction R01290 (cbs), as in step 1 of reaction sequence 2.

[Reaction sequence 4 (genes listed for only part of it)]
1) Tetrahydrofolate <=> 5,10-Methylenetetrahydrofolate. 5,10-Methylenetetrahydrofolate + Glycine + H2O <=> Tetrahydrofolate + L-Serine (R00945, EC 2.1.2.1). Catalysed by glycine hydroxymethyltransferase: SNOUR_14315, SNOUR_14790, SNOUR_17020, SNOUR_40705.
2) 5,10-Methylenetetrahydrofolate <=> 5,10-Methenyltetrahydrofolate. 5,10-Methylenetetrahydrofolate + NADP+ <=> 5,10-Methenyltetrahydrofolate + NADPH (R01220, EC 1.5.1.5). Catalysed by methylenetetrahydrofolate dehydrogenase (NADP+) / methenyltetrahydrofolate cyclohydrolase: folD (SNOUR_17145), folD1 (SNOUR_35505).
3) 5,10-Methenyltetrahydrofolate <=> 10-Formyltetrahydrofolate. 5,10-Methenyltetrahydrofolate + H2O <=> 10-Formyltetrahydrofolate + H+ (R01655, EC 3.5.4.9). Catalysed by methylenetetrahydrofolate dehydrogenase (NADP+) / methenyltetrahydrofolate cyclohydrolase: folD, folD1.
4) 10-Formyltetrahydrofolate <=> Tetrahydrofolate. Reaction R00943. No gene is listed for this step.

[Further reactions]
* Tetrahydrofolate + N,N-Dimethylglycine => 5,10-Methylenetetrahydrofolate + Sarcosine. N,N-Dimethylglycine + Tetrahydrofolate + Oxygen <=> Sarcosine + 5,10-Methylenetetrahydrofolate + Hydrogen peroxide (R01564, EC 1.5.3.10). Catalysed by dimethylglycine oxidase: SNOUR_35730.
* 5-Methyltetrahydrofolate <=> Tetrahydrofolate. 5-Methyltetrahydrofolate + L-Homocysteine <=> Tetrahydrofolate + L-Methionine (R00946, EC 2.1.1.13). Catalysed by 5-methyltetrahydrofolate--homocysteine methyltransferase: metH (SNOUR_32125).
* Tetrahydrofolate <=> 5,10-Methylenetetrahydrofolate. [Protein]-S8-aminomethyldihydrolipoyllysine + Tetrahydrofolate <=> Dihydrolipoylprotein + 5,10-Methylenetetrahydrofolate + Ammonia (R04125, EC 2.1.2.10). Catalysed by glycine cleavage system T protein (aminomethyltransferase): gcvT (SNOUR_14305).
* 5,10-Methylenetetrahydrofolate <=> Dihydrofolate. dUMP + 5,10-Methylenetetrahydrofolate <=> Dihydrofolate + dTMP (R02101, EC 2.1.1.45). Catalysed by thymidylate synthase: SNOUR_07975, thyA (SNOUR_39305).
* Dihydrofolate <=> Tetrahydrofolate. Tetrahydrofolate + NAD+ <=> Dihydrofolate + NADH + H+ (R00936, EC 1.5.1.3). Catalysed by dihydrofolate reductase: SNOUR_39300.
* Dihydrofolate <=> Tetrahydrofolate. Tetrahydrofolate + NADP+ <=> Dihydrofolate + NADPH + H+ (R00939, EC 1.5.1.3). Catalysed by dihydrofolate reductase: SNOUR_39300.
* 5,10-Methylenetetrahydrofolate <=> Tetrahydrofolate. 5,10-Methylenetetrahydrofolate + dUMP + NADPH + H+ <=> Tetrahydrofolate + dTMP + NADP+ (R06613, EC 2.1.1.148). Catalysed by thymidylate synthase (FAD): thyX (SNOUR_13085).
* 5,10-Methylenetetrahydrofolate => 5-Methyltetrahydrofolate. 5-Methyltetrahydrofolate + NAD+ <=> 5,10-Methylenetetrahydrofolate + NADH + H+ (R07168, EC 1.5.1.54). Catalysed by methylenetetrahydrofolate reductase (NADH): metF (SNOUR_29840).
* 5,10-Methenyltetrahydrofolate => Folinic acid. Folinic acid <=> 5,10-Methenyltetrahydrofolate + H2O (R02300, EC 2.1.2.10). Catalysed by glycine cleavage system T protein (aminomethyltransferase): gcvT.
* Folinic acid => 5,10-Methenyltetrahydrofolate. ATP + Folinic acid + H+ <=> ADP + Orthophosphate + 5,10-Methenyltetrahydrofolate (R02301, EC 6.3.3.2). Catalysed by 5-formyltetrahydrofolate cyclo-ligase: SNOUR_24410.
* 5,10-Methenyltetrahydrofolate => Tetrahydrofolate. 5'-Phosphoribosylglycinamide + 5,10-Methenyltetrahydrofolate + H2O <=> 5'-Phosphoribosyl-N-formylglycinamide + Tetrahydrofolate (R04326, EC 2.1.2.2). Catalysed by phosphoribosylglycinamide formyltransferase 1: purN (SNOUR_17165).
* 10-Formyltetrahydrofolate => Tetrahydrofolate. 10-Formyltetrahydrofolate + H2O <=> Formate + Tetrahydrofolate (R00944, EC 3.5.1.10). Catalysed by formyltetrahydrofolate deformylase: purU (SNOUR_17585).
* 10-Formyltetrahydrofolate <=> Tetrahydrofolate. 10-Formyltetrahydrofolate + 5'-Phosphoribosylglycinamide <=> Tetrahydrofolate + 5'-Phosphoribosyl-N-formylglycinamide (R04325, EC 2.1.2.2). Catalysed by phosphoribosylglycinamide formyltransferase 1: purN.
* 10-Formyltetrahydrofolate <=> Tetrahydrofolate. 10-Formyltetrahydrofolate + 1-(5'-Phosphoribosyl)-5-amino-4-imidazolecarboxamide <=> Tetrahydrofolate + 1-(5'-Phosphoribosyl)-5-formamido-4-imidazolecarboxamide (R04560, EC 2.1.2.3). Catalysed by phosphoribosylaminoimidazolecarboxamide formyltransferase / IMP cyclohydrolase: purH (SNOUR_17160).
* L-Homocysteine => L-Methionine. S-Methyl-L-methionine + L-Homocysteine <=> 2 L-Methionine (R11063, EC 2.1.1.10). Catalysed by homocysteine S-methyltransferase: SNOUR_08210.
* Folate => Tetrahydrofolate. Tetrahydrofolate + 2 NAD+ <=> Folate + 2 NADH + 2 H+ (R00937, EC 1.5.1.3). Catalysed by dihydrofolate reductase: SNOUR_39300.
* Folate => Tetrahydrofolate. Tetrahydrofolate + 2 NADP+ <=> Folate + 2 NADPH + 2 H+ (R00940, EC 1.5.1.3). Catalysed by dihydrofolate reductase: SNOUR_39300.
* Folate <=> Dihydrofolate. Dihydrofolate + NAD+ <=> Folate + NADH + H+ (R02235, EC 1.5.1.3). Catalysed by dihydrofolate reductase: SNOUR_39300.
* Folate <=> Dihydrofolate. Dihydrofolate + NADP+ <=> Folate + NADPH + H+ (R02236, EC 1.5.1.3). Catalysed by dihydrofolate reductase: SNOUR_39300.

[Other genes on the map]
* gcvH (SNOUR_14310): Glycine cleavage system H protein [K02437]
* SNOUR_29490: dihydrolipoamide dehydrogenase [K00382; EC 1.8.1.4]
* gcvP (SNOUR_34430): Glycine dehydrogenase [decarboxylating] [K00281; EC 1.4.4.2]
* lpd (SNOUR_37990): Dihydrolipoyl dehydrogenase [K00382; EC 1.8.1.4]

[Compounds on the reference map, across all species]
ATP; S-Adenosyl-L-methionine; S-Adenosyl-L-homocysteine; Glycine; L-Serine; L-Methionine; L-Cysteine; Tetrahydrofolate; Choline; 5,10-Methylenetetrahydrofolate; L-Homocysteine; Adenosine; Sarcosine; 10-Formyltetrahydrofolate; dTMP; dUMP; Dihydrofolate; 5-Methyltetrahydrofolate; 5,10-Methenyltetrahydrofolate; Folate; Betaine aldehyde; 5-Formiminotetrahydrofolate; Betaine; N,N-Dimethylglycine; L-Cystathionine; Folinic acid

This pathway is One carbon pool by folate - Streptomyces noursei ATCC 11455.
KEGG pathway snr00670
Class: Metabolism > Metabolism of cofactors and vitamins

[Modules complete in this genome]
* Tetrahydrofolate biosynthesis, GTP => THF (M00126)
* Cysteine biosynthesis, homocysteine + serine => cysteine (M00338)
* Betaine biosynthesis, choline => betaine (M00555)
* Glycine cleavage system (M00621)

[Related pathways]
* Glycine, serine and threonine metabolism; Cysteine and methionine metabolism; Folate biosynthesis
